# Cardiolipin Biosynthesis CL(13:0/i-16:0/i-22:0/i-24:0) (SMP0198238)

Organism: Homo sapiens
Category: Metabolic

## Summary
Cardiolipin (CL) is an important component of the inner mitochondrial membrane where it constitutes about 20% of the total lipid composition. It is essential for the optimal function of numerous enzymes that are involved in mitochondrial energy metabolism (Wikipedia). Cardiolipin biosynthesis occurs mainly in the mitochondria, but there also exists an alternative synthesis route for CDP-diacylglycerol that takes place in the endoplasmic reticulum. This second route may supplement this pathway. All membrane-localized enzymes are coloured dark green in the image. First, dihydroxyacetone phosphate (or glycerone phosphate) from glycolysis is used by the cytosolic enzyme glycerol-3-phosphate dehydrogenase [NAD(+)] to synthesize sn-glycerol 3-phosphate. Second, the mitochondrial outer membrane enzyme glycerol-3-phosphate acyltransferase esterifies an acyl-group to the sn-1 position of sn-glycerol 3-phosphate to form 1-acyl-sn-glycerol 3-phosphate (lysophosphatidic acid or LPA). Third, the enzyme 1-acyl-sn-glycerol-3-phosphate acyltransferase converts LPA into phosphatidic acid (PA or 1,2-diacyl-sn-glycerol 3-phosphate) by esterifying an acyl-group to the sn-2 position of the glycerol backbone. PA is then transferred to the inner mitochondrial membrane to continue cardiolipin synthesis. Fourth, magnesium-dependent phosphatidate cytidylyltransferase catalyzes the conversion of PA into CDP-diacylglycerol. Fifth, CDP-diacylglycerol--glycerol-3-phosphate 3-phosphatidyltransferase synthesizes phosphatidylglycerophosphate (PGP). Sixth, phosphatidylglycerophosphatase and protein-tyrosine phosphatase dephosphorylates PGP to form phosphatidylglycerol (PG). Last, cardiolipin synthase catalyzes the synthesis of cardiolipin by transferring a phosphatidyl group from a second CDP-diacylglycerol to PG. It requires a divalent metal cation cofactor.

## Reactions among these elements
1. Dihydroxyacetone phosphate + NADH => Glycerol 3-phosphate + NAD; enzyme: Glycerol-3-phosphate dehydrogenase [NAD(+)], cytoplasmic (GPD1)

## Proteins
Glycerol-3-phosphate dehydrogenase [NAD(+)], cytoplasmic (GPD1, P21695); 1-Acyl-sn-glycerol-3-phosphate acyltransferase epsilon (AGPAT5, Q9NUQ2); Phosphatidate cytidylyltransferase 2 (CDS2, O95674); CDP-diacylglycerol--glycerol-3-phosphate 3-phosphatidyltransferase, mitochondrial (PGS1, Q32NB8); Phosphatidylglycerophosphatase and protein-tyrosine phosphatase 1 (PTPMT1, Q8WUK0); Cardiolipin synthase (CRLS1, Q9UJA2); Glycerol-3-phosphate acyltransferase

## Genes in the diagram
GPAM

## Metabolites
CDP-DG(i-22:0/i-24:0); Coenzyme A; Cytidine monophosphate; Cytidine triphosphate; Dihydroxyacetone phosphate; Glycerol 3-phosphate; Hydrogen Ion; Isohexadecanoyl-CoA; NAD; NADH; PG(16:0/16:0); Phosphate; Pyrophosphate; Tridecanoyl-CoA; Water

## References
PMID 16678169, PMID 21173190, PMID 22409430, PMID 16460752, PMID 24549054, PMID 7772607, PMID 14702039, PMID 17974005